L_lactis_310 (DriesClose/Validation-PaRMMoSaHN): L-leucine degradation V (oxidative Stickland reaction)
Organism: an organism or community that the file does not name
3 reactions and 1 gene.

- 2-Oxoglutarate + L-Leucine <=> L-Glutamate + 4MOP in the cytosol. L-Leucine:2-oxoglutarate aminotransferase (EC 2.6.1.42), encoded by MAHDIM_07335.
- 2-Oxoglutarate + L-Valine <=> L-Glutamate + 3-Methyl-2-oxobutanoate in the cytosol. L-Valine:2-oxoglutarate aminotransferase (EC 2.6.1.42), encoded by MAHDIM_07335.
- 2-Oxoglutarate + L-Isoleucine <=> L-Glutamate + 3MOP in the cytosol. L-Isoleucine:2-oxoglutarate aminotransferase (EC 2.6.1.42), encoded by MAHDIM_07335.